De Novo Triacylglycerol Biosynthesis TG(a-21:0/i-12:0/i-19:0) (SMP0106888, PW107929)

Organism: Rattus norvegicus
Category: Metabolic

Summary:
A triglyceride (TG, triacylglycerol, TAG, or triacylglyceride) is an ester derived from glycerol and three fatty acids. Triglycerides are the main constituents of body fat in humans and other animals, as well as vegetable fat. They are also present in the blood to enable the bidirectional transference of adipose fat and blood glucose from the liver, and are a major component of human skin oils (Wikipedia). De novo biosynthesis of triglycerides is also known as the phosphatidic acid pathway, and it is mainly associated with the liver and adipose tissue. All membrane-localized enzymes are coloured dark green in the image. First, dihydroxyacetone phosphate (or glycerone phosphate) from glycolysis is used by the cytosolic enzyme glycerol-3-phosphate dehydrogenase [NAD(+)] to synthesize sn-glycerol 3-phosphate. Second, the mitochondrial outer membrane enzyme glycerol-3-phosphate acyltransferase esterifies an acyl-group to the sn-1 position of sn-glycerol 3-phosphate to form 1-acyl-sn-glycerol 3-phosphate (lysophosphatidic acid or LPA). The next three steps are localized to the endoplasmic reticulum membrane. The enzyme 1-acyl-sn-glycerol-3-phosphate acyltransferase converts LPA into phosphatidic acid (1,2-diacyl-sn-glycerol 3-phosphate) by esterifying an acyl-group to the sn-2 position of the glycerol backbone. Next, magnesium-dependent phosphatidate phosphatase catalyzes the conversion of phosphatidic acid into diacylglycerol. Last, the enzyme diacylglycerol O-acyltransferase synthesizes triacylglycerol from diacylglycerol and a fatty acyl-CoA.

Reactions:
1. NADH + Dihydroxyacetone phosphate + Hydrogen Ion => NAD + Glycerol 3-phosphate; catalysed by Glycerol-3-phosphate dehydrogenase [NAD(+)], cytoplasmic (Gpd1l)
2. Anteisoheneicosanoyl-CoA + Glycerol 3-phosphate => Coenzyme A + LPA(a-21:0/0:0); catalysed by Glycerol-3-phosphate acyltransferase 2, mitochondrial (Gpat2)
3. Transport: LPA(a-21:0/0:0) [Mitochondrial Outer Membrane] => LPA(a-21:0/0:0) [Endoplasmic Reticulum Membrane]
4. Isododecanoyl-CoA + LPA(a-21:0/0:0) => Coenzyme A + PA(a-21:0/i-12:0); catalysed by 1-acylglycerol-3-phosphate O-acyltransferase 1
5. Water + PA(a-21:0/i-12:0) => DG(a-21:0/i-12:0/0:0) + Phosphate; catalysed by Lipin 2
6. DG(a-21:0/i-12:0/0:0) + Isononadecanoyl-CoA => Coenzyme A + TG(a-21:0/i-12:0/i-19:0); catalysed by Diacylglycerol O-acyltransferase (Dgat1)

Linked pathways:
Glycolysis via Dihydroxyacetone phosphate

Proteins:
Glycerol-3-phosphate dehydrogenase [NAD(+)] (Gpd1l, D3ZAP9); Glycerol-3-phosphate acyltransferase 2, mitochondrial (Gpat2, D3ZI76); 1-acylglycerol-3-phosphate O-acyltransferase 1; Lipin 2; Diacylglycerol O-acyltransferase 1 (Dgat1, Q9ERM3)

Metabolites:
Anteisoheneicosanoyl-CoA; Coenzyme A; DG(a-21:0/i-12:0/0:0); Dihydroxyacetone phosphate; Glycerol 3-phosphate; Hydrogen Ion; Isododecanoyl-CoA; Isononadecanoyl-CoA; LPA(a-21:0/0:0); NAD; NADH; PA(a-21:0/i-12:0); Phosphate; TG(a-21:0/i-12:0/i-19:0); Water